heme b biosynthesis II (anaerobic) in an organism or community that the file does not name
Subsystem of metaCyc (sthiele/pyasp), a genome-scale metabolic model of an organism or community that the file does not name. It holds 4 reactions.
The model file names no subsystems; reactions are grouped by the subsystem or pathway that their identifiers have in BiGG, VMH, KEGG or MetaCyc, so a group may be only a fragment of its pathway.

- protoporphyrinogen IX: C34H38N4O4 + 3 a menaquinone: ⇌ protoporphyrin IX: C34H32N4O4 + 3 a menaquinol: in the CCO-CYTOSOL. HemG, no gene assigned.
- protoporphyrin IX: C34H32N4O4 + Fe2+: Fe ⇌ protoheme IX: C34H30N4O4Fe + 2 H+: H in the CCO-CYTOSOL. Protoporphyrin ferro-lyase, no gene assigned.
- uroporphyrinogen-III: C40H36N4O16 + 4 H+: H ⇌ coproporphyrinogen III: C36H40N4O8 + 4 CO2: CO2 in the CCO-CYTOSOL. Uroporphyrinogen-III carboxy-lyase, no gene assigned.
- coproporphyrinogen III: C36H40N4O8 + 2 S-adenosyl-L-methionine: C15H23N6O5S ⇌ protoporphyrinogen IX: C34H38N4O4 + 2 CO2: CO2 + 2 L-methionine: C5H11NO2S + 2 5'-deoxyadenosine: C10H13N5O3 in the CCO-CYTOSOL. coproporphyrinogen-III:S-adenosyl-L-methionine, no gene assigned.